Transport, Outer Membrane in an organism or community that the file does not name
Subsystem of 15070 (SBRG/Pseudomonas_putida_GEMs), a genome-scale metabolic model of an organism or community that the file does not name. It holds 165 reactions and 36 genes.
The model file names no subsystems; reactions are grouped by the subsystem or pathway that their identifiers have in BiGG, VMH, KEGG or MetaCyc, so a group may be only a fragment of its pathway.

1. 1 3 Diaminopropane transport via diffusion extracellular to periplasm
   1 3 Diaminopropane [extracellular space] <=> 1 3 Diaminopropane [compartment p]

2. 2 5 diketo D gluconate transport via diffusion extracellular to periplasm
   2,5-diketo-D-gluconate [extracellular space] <=> 2,5-diketo-D-gluconate [compartment p]

3. ketogluconate transport via diffusion extracellular to periplasm
   2-Dehydro-D-gluconate [extracellular space] <=> 2-Dehydro-D-gluconate [compartment p]

4. DHCINM transport via diffusion extracellular to periplasm
   3,4-Dihydroxy-trans-cinnamate [extracellular space] <=> 3,4-Dihydroxy-trans-cinnamate [compartment p]

5. 3 4 Dihydroxy L phenylalanine transport
   3,4-Dihydroxy-L-phenylalanine [extracellular space] <=> 3,4-Dihydroxy-L-phenylalanine [compartment p]

6. 3 methylbutanoic acid transport via diffusion extracellular to periplasm
   3-Methylbutanoic acid [extracellular space] <=> 3-Methylbutanoic acid [compartment p]

7. Protocatechuate outher membrane transport
   3,4-Dihydroxybenzoate [extracellular space] <=> 3,4-Dihydroxybenzoate [compartment p]
   Genes: PP_1382

8. 4 Hydroxybenzoate transport extracellular
   4-Hydroxybenzoate [extracellular space] <=> 4-Hydroxybenzoate [compartment p]
   Genes: PP_1383

9. cis 4 hydroxy L proline transport extracellular
   Cis 4 Hydroxy D proline [extracellular space] <=> Cis 4 Hydroxy D proline [compartment p]

10. trans 4 hydroxy L proline transport extracellular
   Trans 4 Hydroxy L proline [extracellular space] <=> Trans 4 Hydroxy L proline [compartment p]

11. D amino valeric acid transport via diffusion extracellular to periplasm
   5-Aminopentanoate [extracellular space] => 5-Aminopentanoate [compartment p] Closed in the default model.

12. L oxoproline transport via diffusion extracellular
   5-Oxoproline [extracellular space] <=> 5-Oxoproline [compartment p]

13. 6 acetylthiohexanoic acid transport via diffusion extracellular to periplasm
   6 acetylthiohexanoic acid [extracellular space] => 6 acetylthiohexanoic acid [compartment p]
   Genes: PP_1689

14. Nicotinic acid transport
   6-Hydroxynicotinate [extracellular space] <=> 6-Hydroxynicotinate [compartment p]
   Genes: PP_3939

15. acetoin transpor external
   R Acetoin [extracellular space] <=> R Acetoin [compartment p]

16. adenosine transport via diffusion extracellular to periplasm
   Adenosine [extracellular space] <=> Adenosine [compartment p]
   Genes: PP_4291 or PP_4293

17. Adenosylcobalimin transport via ton system extermal
   Adenosylcobalamin [extracellular space] + H+ [compartment p] => Adenosylcobalamin [compartment p] + H+ [cytosol]
   Genes: PP_0525 and PP_5306 and PP_5307 and PP_5308

18. copper Ag transport via diffusion extracellular to periplasm
   Silver [extracellular space] <=> Silver [compartment p]

19. L Alaninylhistidine transport via diffusion extracellular to periplasm
   L alaninylhistidine [extracellular space] <=> L alaninylhistidine [compartment p]
   Genes: PP_0883

20. L Alaninylleucine transport via diffusion extracellular to periplasm
   L alaninylleucine [extracellular space] <=> L alaninylleucine [compartment p]
   Genes: PP_0883

21. L Alaninylthreonine transport via diffusion extracellular to periplasm
   L alaninylthreonine [extracellular space] <=> L alaninylthreonine [compartment p]
   Genes: PP_0883

22. L Alaninyltryptophan transport via diffusion extracellular to periplasm
   L alaninyltryptophan [extracellular space] <=> L alaninyltryptophan [compartment p]
   Genes: PP_0883

23. Ampicilin transport extracellular
   Ampicillin [extracellular space] <=> Ampicillin [compartment p]

24. aerobactin secretion to extracellular
   Aerobactin minus Fe3 [compartment p] + H+ [compartment p] => Aerobactin minus Fe3 [extracellular space] + H+ [cytosol]

25. aerobactin transport via ton system extracellular
   Aerobactin [extracellular space] + H+ [compartment p] => Aerobactin [compartment p] + H+ [cytosol]
   Genes: PP_2193 and PP_5306 and PP_5307 and PP_5308

26. Arsenate transporter extracellular to periplasm
   Arsenate [extracellular space] <=> Arsenate [compartment p]

27. beta alanyl L alanine transport via diffusion extracellular to periplasm
   Beta alanylL alanine [extracellular space] <=> Beta alanylL alanine [compartment p]
   Genes: PP_0883

28. beta alanyl beta alanine transport via diffusion extracellular to periplasm
   Beta alanyl beta alanine [extracellular space] <=> Beta alanyl beta alanine [compartment p]
   Genes: PP_0883

29. beta alanyl L glycine transport via diffusion extracellular to periplasm
   Beta alanylL glycine [extracellular space] <=> Beta alanylL glycine [compartment p]
   Genes: PP_0883

30. L Histidinylglycine transport via diffusion extracellular to periplasm
   Beta alanylL leucine [extracellular space] <=> Beta alanylL leucine [compartment p]
   Genes: PP_0883

31. biliverdin transport via diffusion extracellular to periplasm
   Biliverdin cytosol [extracellular space] <=> Biliverdin cytosol [compartment p]

32. beta Alaninamide transport via diffusion extracellular to periplasm
   Beta Alaninamide [extracellular space] <=> Beta Alaninamide [compartment p]
   Genes: PP_0883

33. butanediol transporter external
   R R 2 3 Butanediol [extracellular space] <=> R R 2 3 Butanediol [compartment p]

34. Benzoate transport via diffusion extracellular to periplasm
   Benzoate [extracellular space] <=> Benzoate [compartment p]
   Genes: PP_3168

35. L Carnosine transport via diffusion extracellular to periplasm
   L-Carnosine [extracellular space] <=> L-Carnosine [compartment p]
   Genes: PP_0883

36. catechol transport via diffusion extracellular to periplasm
   Catechol [extracellular space] <=> Catechol [compartment p]

37. Cobinamide transport via ton system extermal
   Cobinamide [extracellular space] + H+ [compartment p] => Cobinamide [compartment p] + H+ [cytosol]
   Genes: PP_0525 and PP_5306 and PP_5307 and PP_5308

38. Cob 1 alamin transport via ton system extermal
   Cob(I)alamin [extracellular space] + H+ [compartment p] => Cob(I)alamin [compartment p] + H+ [cytosol]
   Genes: PP_0525 and PP_5306 and PP_5307 and PP_5308

39. Cellulose export system
   Cellulose (n=4 repeating units) [compartment p] => Cellulose (n=4 repeating units) [extracellular space]

40. Chorismate transport via diffusion extracellular to periplasm
   Chorismate [extracellular space] <=> Chorismate [compartment p]

41. Cinnamic acid transport diffusion extra organism
   Trans-Cinnamate [extracellular space] <=> Trans-Cinnamate [compartment p]

42. Chloramphenicol transport via TolC system
   Chloramphenicol [compartment p] + H+ [compartment p] => Chloramphenicol [extracellular space] + H+ [cytosol]
   Genes: (PP_1386 and PP_1385 and PP_1384) or (PP_0958 and PP_0959 and PP_0960)

43. conyferyl alcohol transport via diffusion extracellular to periplasm
   Coniferol [extracellular space] <=> Coniferol [compartment p]

44. Creatine transport via diffusion extracellular to periplasm
   Creatine cytosol [extracellular space] <=> Creatine cytosol [compartment p]

45. cromite transport via diffusion extracellular to periplasm
   Chromite [extracellular space] <=> Chromite [compartment p]

46. cromate transport via diffusion extracellular to periplasm
   Chromate [extracellular space] <=> Chromate [compartment p]

47. Creatinine transport via diffusion extracellular to periplasm
   Creatinine [extracellular space] <=> Creatinine [compartment p]

48. cupper transport via ton system extracellular
   Copper [extracellular space] + H+ [compartment p] => Copper [compartment p] + H+ [cytosol]
   Genes: PP_4838 and PP_5306 and PP_5307 and PP_5308

49. D arginine transport via diffusion extracellular to periplasm
   D-Arginine [extracellular space] <=> D-Arginine [compartment p]

50. D asparagine transport via diffusion extracellular to periplasm
   D Asparagine [extracellular space] <=> D Asparagine [compartment p]

51. Fatty acid dodecanoate transport via facilitated irreversible diffusion extracellular to periplasm
   Dodecanoate (n-C12:0) [extracellular space] => Dodecanoate (n-C12:0) [compartment p]
   Genes: PP_1689

52. 1 4 Diguanidinobutane transport via diffusion extracellular to periplasm
   1 4 Diguanidinobutane [extracellular space] <=> 1 4 Diguanidinobutane [compartment p]

53. D leucine transport via diffusion extracellular to periplasm
   D Leucine [extracellular space] <=> D Leucine [compartment p]

54. D lysine transport via diffusion extracellular to periplasm
   D-Lysine [extracellular space] <=> D-Lysine [compartment p]
   Genes: PP_1206

55. Dimethylglycine transport via diffusion extracellular to periplasm
   N,N-Dimethylglycine [extracellular space] <=> N,N-Dimethylglycine [compartment p]

56. dimethyl sulfone transport via diffusion extracellular to periplasm
   Dimethyl sulfone [extracellular space] <=> Dimethyl sulfone [compartment p]
   Genes: PP_0234

57. D ornithine transport via diffusion extracellular to periplasm
   D-Ornithine [extracellular space] <=> D-Ornithine [compartment p]

58. D phenylalanine transport via diffusion extracellular to periplasm
   D-phenylalanine [extracellular space] <=> D-phenylalanine [compartment p]

59. D proline transport via diffusion extracellular to periplasm
   D-Proline [extracellular space] <=> D-Proline [compartment p]

60. D tyrosine transport via diffusion extracellular to periplasm
   D Tyrosine [extracellular space] <=> D Tyrosine [compartment p]

61. D valine transport via diffusion extracellular to periplasm
   D Valine [extracellular space] <=> D Valine [compartment p]

62. L ectoine transport via diffusion extracellular to periplasm
   L Ectoine [extracellular space] <=> L Ectoine [compartment p]

63. ferric dicitrate transport via ton system extracellular
   Fe(III)dicitrate [extracellular space] + H+ [compartment p] => Fe(III)dicitrate [compartment p] + H+ [cytosol]
   Genes: PP_0867 and PP_5306 and PP_5307 and PP_5308

64. ferrichrome transport via ton system extracellular
   Ferrichrome [extracellular space] + H+ [compartment p] => Ferrichrome [compartment p] + H+ [cytosol]
   Genes: (PP_0350 and PP_5306 and PP_5307 and PP_5308) or (PP_4755 and PP_5306 and PP_5307 and PP_5308)

65. Fe enterobactin transport via ton system extracellular
   Fe-enterobactin [extracellular space] + H+ [compartment p] => Fe-enterobactin [compartment p] + H+ [cytosol]
   Genes: PP_2242 and PP_5306 and PP_5307 and PP_5308

66. ferroxamine transport via ton system extracellular
   Generic ferrioxamine-Fe-III [extracellular space] + H+ [compartment p] => Generic ferrioxamine-Fe-III [compartment p] + H+ [cytosol]
   Genes: PP_0160 and PP_5306 and PP_5307 and PP_5308

67. ferulate transport via diffusion extracellular to periplasm
   Ferulate [extracellular space] <=> Ferulate [compartment p]

68. Gallate outer membrane porin transport
   Gallic acid [extracellular space] <=> Gallic acid [compartment p]
   Genes: PP_2517

69. glutarate transport via diffusion extracellular to periplasm
   Glutarate [extracellular space] <=> Glutarate [compartment p]

70. Glycol transport difusion
   Glycol [extracellular space] <=> Glycol [compartment p]

71. L Glycinylglutamine transport via diffusion extracellular to periplasm
   L glycinylglutamine [extracellular space] <=> L glycinylglutamine [compartment p]
   Genes: PP_0883

72. L Histidinylglycine transport via diffusion extracellular to periplasm
   L glycinylglutamate [extracellular space] <=> L glycinylglutamate [compartment p]
   Genes: PP_0883

73. L Glycinylglycine transport via diffusion extracellular to periplasm
   Glycylglycine [extracellular space] <=> Glycylglycine [compartment p]
   Genes: PP_0883

74. L Glycinylmethionine transport via diffusion extracellular to periplasm
   L Glycinylmethionine [extracellular space] <=> L Glycinylmethionine [compartment p]
   Genes: PP_0883

75. L GlyPhe transport via diffusion extracellular to periplasm
   Glycylphenylalanine [extracellular space] <=> Glycylphenylalanine [compartment p]
   Genes: PP_0883

76. L Glycinylserine transport via diffusion extracellular to periplasm
   L glycinylserine [extracellular space] <=> L glycinylserine [compartment p]
   Genes: PP_0883

77. Guanine transport via diffusion extracellular to periplasm
   Guanine [extracellular space] <=> Guanine [compartment p]
   Genes: PP_4291 or PP_4293

78. Guanidinoacetate transport via diffusion extracellular to periplasm
   Guanidinoacetate [extracellular space] <=> Guanidinoacetate [compartment p]

79. Guanidinovaleric acid transport via diffusion extracellular to periplasm
   Delta Guanidinovaleric acid [extracellular space] <=> Delta Guanidinovaleric acid [compartment p]

80. S 3 Hydroxyacetylthio acid transport diffusion C40 extracellularperiplasm
   3 Hydroxy 4 acetylthiobutanoic acid [compartment p] <=> 3 Hydroxy 4 acetylthiobutanoic acid [extracellular space]

81. Homocysteine transport extracellular
   L-Homocysteine [extracellular space] <=> L-Homocysteine [compartment p]

82. Hexadecanoate transport via facilitated irreversible diffusion extracellular to periplasm
   Hexadecanoate (n-C16:0) [extracellular space] => Hexadecanoate (n-C16:0) [compartment p]
   Genes: PP_1689

83. Hexadecenoate transport via facilitated irreversible diffusion extracellular to periplasm
   Hexadecenoate (n-C16:1) [extracellular space] => Hexadecenoate (n-C16:1) [compartment p]
   Genes: PP_1689

84. Homogentisate transport via diffusion extracellular to periplasm
   Homogentisate [extracellular space] <=> Homogentisate [compartment p]

85. L Histidinylglycine transport via diffusion extracellular to periplasm
   L histidinylglycine [extracellular space] <=> L histidinylglycine [compartment p]
   Genes: PP_0883

86. L Histidinylhistidine transport via diffusion extracellular to periplasm
   L histidinylhistidine [extracellular space] <=> L histidinylhistidine [compartment p]
   Genes: PP_0883

87. heptanoate transport via diffusion extracellular to periplasm
   Heptanoate [extracellular space] => Heptanoate [compartment p]
   Genes: PP_1689

88. indole 3 acetate transport exterior
   Indole 3 acetate [compartment p] <=> Indole 3 acetate [extracellular space]

89. inosine transport via diffusion extracellular to periplasm
   Inosine [extracellular space] <=> Inosine [compartment p]
   Genes: PP_4291 or PP_4293

90. leucylleucine transport via diffusion extracellular to periplasm
   Leucylleucine [extracellular space] <=> Leucylleucine [compartment p]
   Genes: PP_0883

91. Linoleic acid n C182 transport periplasm
   Linoleic acid (all cis C18:2) n-6 [extracellular space] => Linoleic acid (all cis C18:2) n-6 [compartment p]
   Genes: PP_1689

92. cytosine transport in via diffusion
   5-Methylcytosine [extracellular space] <=> 5-Methylcytosine [compartment p]

93. m xylene outer membrane porin transport
   M-Xylene [extracellular space] <=> M-Xylene [compartment p]

94. Carbamoylputrescine transport via diffusion extracellular to periplasm
   N-Carbamoylputrescine [extracellular space] <=> N-Carbamoylputrescine [compartment p]

95. nonanoate transport via diffusion extracellular to periplasm
   Nonanoate [extracellular space] => Nonanoate [compartment p]
   Genes: PP_1689

96. oxo arginine transport via diffusion extracellular to periplasm
   2-Oxoarginine [extracellular space] <=> 2-Oxoarginine [compartment p]

97. Octadecanoate transport via facilitated irreversible diffusion extracellular to periplasm
   Octadecanoate (n-C18:0) [extracellular space] => Octadecanoate (n-C18:0) [compartment p]
   Genes: PP_1689

98. Octadecenoate n C181 transport via facilitated irreversible diffusion extracellular to periplasm
   Octadecenoate (n-C18:1) [extracellular space] => Octadecenoate (n-C18:1) [compartment p]
   Genes: PP_1689

99. OxalateFormate antiporter extracellular to periplasm
   Oxalate [extracellular space] <=> Oxalate [compartment p]

100. o xylene outer membrane porin transport
   O methyltoluene [extracellular space] <=> O methyltoluene [compartment p]

101. Lead Pb2 transport via diffusion extracellular to periplasm
   Pb2 [extracellular space] <=> Pb2 [compartment p]

102. Phenylethanol transport difusion
   Phenylethyl alcohol [extracellular space] <=> Phenylethyl alcohol [compartment p]

103. pentasulfonate transport via diffusion extracellular to periplasm
   Pentanesulfonate [extracellular space] <=> Pentanesulfonate [compartment p]
   Genes: PP_0234

104. 1 Phenyldecanoic acid transport via diffusion extracellular to periplasm
   10 Phenyldecanoic acid [extracellular space] => 10 Phenyldecanoic acid [compartment p]
   Genes: PP_1689

105. 7 Phenylheptanoic acid transport via diffusion extracellular to periplasm
   7 Phenylheptanoic acid [extracellular space] => 7 Phenylheptanoic acid [compartment p]
   Genes: PP_1689

106. 6 Phenylhexanoic transport via diffusion extracellular to periplasm
   6 Phenylhexanoic acid [extracellular space] => 6 Phenylhexanoic acid [compartment p]
   Genes: PP_1689

107. 9 Phenylnonanoic acid transport via diffusion extracellular to periplasm
   9 Phenylnonanoic acid [extracellular space] => 9 Phenylnonanoic acid [compartment p]
   Genes: PP_1689

108. 8 Phenyloctanoic acid transport via diffusion extracellular to periplasm
   8 Phenyloctanoic acid [extracellular space] => 8 Phenyloctanoic acid [compartment p]
   Genes: PP_1689

109. 5 Phenylvaleric acid transport via diffusion extracellular to periplasm
   5 phenylvaleric acid [extracellular space] => 5 phenylvaleric acid [compartment p]
   Genes: PP_1689

110. Phenyl pyruvate transport ex pp
   Phenylpyruvate [extracellular space] <=> Phenylpyruvate [compartment p]

111. pentanoate transport via diffusion extracellular to periplasm
   Pentanoate [extracellular space] <=> Pentanoate [compartment p]

112. 6E Octadec 6 enoic acid transport via facilitated irreversible diffusion extracellular to periplasm
   Petroselaidic acid [extracellular space] => Petroselaidic acid [compartment p]
   Genes: PP_1689

113. p xylene outer membrane porin transport
   P-methyltoluene [extracellular space] <=> P-methyltoluene [compartment p]

114. R 3 Hydroxy acid transport diffusion C100 extracellular to periplasm
   3 hydroxydecanoic acid [compartment p] <=> 3 hydroxydecanoic acid [extracellular space]

115. R 3 Hydroxy acid transport diffusion C101 extracellular to periplasm
   3 Hydroxy 4Z decenic acid [compartment p] <=> 3 Hydroxy 4Z decenic acid [extracellular space]

116. R 3 Hydroxy acid transport diffusion C120 extracellular to periplasm
   3 Hydroxydodecanoic acid [compartment p] <=> 3 Hydroxydodecanoic acid [extracellular space]

117. R 3 Hydroxy acid transport diffusion C121d6 extracellular to periplasm
   3 Hydroxydodecanoic 6 en acid [compartment p] <=> 3 Hydroxydodecanoic 6 en acid [extracellular space]

118. R 3 Hydroxy acid transport diffusion C121 extracellularperiplasm
   3 Hydroxydodecanoic 5 en acid [compartment p] <=> 3 Hydroxydodecanoic 5 en acid [extracellular space]

119. R 3 Hydroxy acid transport diffusion C140 extracellularperiplasm
   3 Hydroxytetradecanoic acid [compartment p] <=> 3 Hydroxytetradecanoic acid [extracellular space]

120. R 3 Hydroxy acid transport diffusion C141d5 extracellularperiplasm
   3 hydroxy 5Z tetradecenic acid [compartment p] <=> 3 hydroxy 5Z tetradecenic acid [extracellular space]

121. R 3 Hydroxy acid transport diffusion C141 extracellularperiplasm
   3 hydroxy cis myristol 7 en [compartment p] <=> 3 hydroxy cis myristol 7 en [extracellular space]

122. R 3 Hydroxy acid transport diffusion C142 extracellularperiplasm
   3 hydroxy 5Z 8Z tetradecedienic acid [compartment p] <=> 3 hydroxy 5Z 8Z tetradecedienic acid [extracellular space]

123. R 3 Hydroxy acid transport diffusion C160 extracellularperiplasm
   3 Hydroxyhexadecanoic acid [compartment p] <=> 3 Hydroxyhexadecanoic acid [extracellular space]

124. R 3 Hydroxy acid transport diffusion C40 extracellular to periplasm
   (R)-3-Hydroxybutanoate [compartment p] <=> (R)-3-Hydroxybutanoate [extracellular space]

125. R 3 Hydroxy acid transport diffusion C50 extracellular to periplasm
   3 Hydroxypentanoic acid [compartment p] <=> 3 Hydroxypentanoic acid [extracellular space]

126. R 3 Hydroxy acid transport diffusion C60 extracellular to periplasm
   3 hydroxyhexanoic acid [compartment p] <=> 3 hydroxyhexanoic acid [extracellular space]

127. R 3 Hydroxy acid transport diffusion C70 extracellular to periplasm
   3 hydroxyheptanoic acid [compartment p] <=> 3 hydroxyheptanoic acid [extracellular space]

128. R 3 Hydroxy acid transport diffusion C80 extracellular to periplasm
   3 hydroxyoctanoic acid [compartment p] <=> 3 hydroxyoctanoic acid [extracellular space]

129. R 3 Hydroxy acid transport diffusion C90 extracellular to periplasm
   3 hydroxynonanoic acid [compartment p] <=> 3 hydroxynonanoic acid [extracellular space]

130. R 3 Hydroxyphenyl acid transport diffusion C100 extracellularperiplasm
   3 Hydroxy 10 phenyldecanoic acid [compartment p] <=> 3 Hydroxy 10 phenyldecanoic acid [extracellular space]

131. R 3 Hydroxyphenyl acid transport diffusion C40 extracellularperiplasm
   3 Hydroxyphenylbutanoic acid [compartment p] <=> 3 Hydroxyphenylbutanoic acid [extracellular space]

132. R 3 Hydroxyphenyl acid transport diffusion C50 extracellularperiplasm
   3 Hydroxy 5 phenylpentanoic acic [compartment p] <=> 3 Hydroxy 5 phenylpentanoic acic [extracellular space]

133. R 3 Hydroxyphenyl acid transport diffusion C60 extracellularperiplasm
   3 Hydroxy 6 phenylhexanoic acid [compartment p] <=> 3 Hydroxy 6 phenylhexanoic acid [extracellular space]

134. R 3 Hydroxyphenyl acid transport diffusion C70 extracellularperiplasm
   3 Hydroxy 7 phenylheptanoic acid [compartment p] <=> 3 Hydroxy 7 phenylheptanoic acid [extracellular space]

135. R 3 Hydroxyphenyl acid transport diffusion C80 extracellularperiplasm
   3 Hydroxy 8 phenyloctanoic acid [compartment p] <=> 3 Hydroxy 8 phenyloctanoic acid [extracellular space]

136. R 3 Hydroxyphenyl acid transport diffusion C90 extracellularperiplasm
   3 Hydroxy 9 phenylnonanoic acid [compartment p] <=> 3 Hydroxy 9 phenylnonanoic acid [extracellular space]

137. R 3 Hydroxyacetylthio acid transport diffusion C40 extracellularperiplasm
   3 Hydroxy 4 acetylthiobutanoic acid [compartment p] <=> 3 Hydroxy 4 acetylthiobutanoic acid [extracellular space]

138. R 3 Hydroxyacetylthio acid transport diffusion C60 extracellularperiplasm
   3 Hydroxy 6acetylthiohexanoic acid [compartment p] <=> 3 Hydroxy 6acetylthiohexanoic acid [extracellular space]

139. antimonite transport via diffusion extracellular to periplasm
   Antimonite [extracellular space] <=> Antimonite [compartment p]

140. Siroheme ton dependend transport system extracellular to periplasm
   H+ [compartment p] + Siroheme [extracellular space] => H+ [cytosol] + Siroheme [compartment p]
   Genes: PP_1006 and PP_5306 and PP_5307 and PP_5308

141. T4HCINNM transport via diffusion extracellular to periplasm
   Trans 4 Hydroxycinnamate [extracellular space] <=> Trans 4 Hydroxycinnamate [compartment p]

142. Trinitrotoluene transport via diffusion extracellular to periplasm irreversible
   2 4 6 Trinitrotoluene [extracellular space] => 2 4 6 Trinitrotoluene [compartment p]

143. toluene outer membrane porin transport
   Toluene [extracellular space] <=> Toluene [compartment p]
   Genes: pWW0_127

144. Tetradecanoate transport via facilitated irreversible diffusion extracellular to periplasm
   Tetradecanoate (n-C14:0) [extracellular space] => Tetradecanoate (n-C14:0) [compartment p]
   Genes: PP_1689

145. Tetradecenoate transport via facilitated irreversible diffusion extracellular to periplasm
   Tetradecenoate (n-C14:1) [extracellular space] => Tetradecenoate (n-C14:1) [compartment p]
   Genes: PP_1689

146. Tetracycline transport via TolC system
   H+ [compartment p] + Tetracycline [compartment p] => H+ [cytosol] + Tetracycline [extracellular space]
   Genes: (PP_1386 and PP_1385 and PP_1384) or (PP_0958 and PP_0959 and PP_0960)

147. uridine transport via diffusion extracellular to periplasm
   Uridine [extracellular space] <=> Uridine [compartment p]
   Genes: PP_4291 or PP_4293

148. vacenic acid transport via extracellular to periplasm
   Vaccenic acid [extracellular space] => Vaccenic acid [compartment p]
   Genes: PP_1689

149. Vanillin transport via diffusion extracellular to periplasm
   Vanillin [extracellular space] <=> Vanillin [compartment p]
   Genes: PP_3739

150. Vanillate transport via diffusion extracellular to periplasm
   Vanillate [extracellular space] <=> Vanillate [compartment p]
   Genes: PP_3739 or PP_1383

151. 4_Hydroxypentanoate transport via diffusion
   4 Hydroxypentanoate [extracellular space] <=> 4 Hydroxypentanoate [compartment p]

152. 4_Oxopentanoate transport via diffusion
   4 Oxopentanoate [extracellular space] <=> 4 Oxopentanoate [compartment p]

153. N_Acetylmethionine_sulfoximine transport periplasm
   N Acetylmethionine sulfoximine [extracellular space] <=> N Acetylmethionine sulfoximine [compartment p]

154. N_Acetylphosphinothricin transport periplasm
   N Acetylphosphinothricin [extracellular space] <=> N Acetylphosphinothricin [compartment p]

155. D2ONE transport via diffusion extracellular to periplasm
   2 Decanone [extracellular space] <=> 2 Decanone [compartment p]

156. D3ONE transport via diffusion extracellular to periplasm
   3 Decanone [extracellular space] <=> 3 Decanone [compartment p]

157. D4ONE transport via diffusion extracellular to periplasm
   4 Decanone [extracellular space] <=> 4 Decanone [compartment p]

158. Methionine_sulfoximine transport periplasm
   Methionine sulfoximine [extracellular space] <=> Methionine sulfoximine [compartment p]

159. N2ONE transport via diffusion extracellular to periplasm
   2 Nonanone [extracellular space] <=> 2 Nonanone [compartment p]

160. L_Phosphinothricin transport periplasm
   L Phosphinothricin [extracellular space] <=> L Phosphinothricin [compartment p]

161. UND2ONE transport via diffusion extracellular to periplasm
   2 Undecanone [extracellular space] <=> 2 Undecanone [compartment p]

162. N-acetylneuraminate transport via diffusion (extracellular to periplasm)
   N-Acetylneuraminate [extracellular space] => N-Acetylneuraminate [compartment p]
   Genes: nanC [b4311] or ompF [b0929] or ompC [b2215] Closed in the default model.

163. 1-O-methyl-Beta-D-glucuronate via diffusion (extracellular)
   1-O-methyl-Beta-D-glucuronate [extracellular space] => 1-O-methyl-Beta-D-glucuronate [compartment p]
   Genes: ompN [b1377] or phoE [b0241] or ompC [b2215] or ompF [b0929] Closed in the default model.

164. protoheme transport irreversible out via diffusion periplasm to extracellular
   Protoheme [compartment p] => Protoheme [extracellular space]

165. Heme ton dependend transport system extracellular to periplasm
   H+ [compartment p] + Protoheme [extracellular space] => H+ [cytosol] + Protoheme [compartment p]
   Genes: PP_1006 and PP_5306 and PP_5307 and PP_5308